gluconeogenesis I in an organism or community that the file does not name
Subsystem of output_orthofinder_from_ec042 (PaulineGHG/aucomana), a genome-scale metabolic model of an organism or community that the file does not name. It holds 13 reactions and 18 genes.

1. NAD-dependent malic enzyme (1.1.1.39-RXN)
   (S)-malate + NAD+ -> pyruvate + CO2 + NADH  (cytosol)
   Genes: SF1746

2. phosphoenolpyruvate synthase (pyruvate, water dikinase (PEP synthase) (PEPSYNTH-RXN)
   H2O + ATP + pyruvate <-> 2 H+ + phosphate + phosphoenolpyruvate + AMP  (cytosol)
   Genes: SF1528

3. enolase (2PGADEHYDRAT-RXN)
   2-phospho-D-glycerate <-> H2O + phosphoenolpyruvate  (cytosol)
   Genes: SF2794

4. phosphoglycerate mutase 2 (3PGAREARR-RXN)
   2-phospho-D-glycerate <-> 3-phospho-D-glycerate  (cytosol)
   Genes: (SF3651) or (SF4427)

5. phosphoglycerate kinase (PHOSGLYPHOS-RXN)
   3-phospho-D-glycerate + ATP <-> 3-phospho-D-glyceroyl phosphate + ADP  (cytosol)
   Genes: SF2911

6. glyceraldehyde-3-phosphate dehydrogenase C (GAPOXNPHOSPHN-RXN)
   D-glyceraldehyde 3-phosphate + phosphate + NAD+ <-> H+ + 3-phospho-D-glyceroyl phosphate + NADH  (cytosol)
   Genes: (SF1795) or (SF1444)

7. fructose-bisphosphate aldolase class 2 (F16ALDOLASE-RXN)
   β-D-fructose 1,6-bisphosphate <-> glycerone phosphate + D-glyceraldehyde 3-phosphate  (cytosol)
   Genes: (SF2910) or (SF2159)

8. triosephosphate isomerase (TRIOSEPISOMERIZATION-RXN)
   D-glyceraldehyde 3-phosphate <-> glycerone phosphate  (cytosol)
   Genes: SF3997

9. fructose-1,6-bisphosphatase class II (F16BDEPHOS-RXN)
   β-D-fructose 1,6-bisphosphate + H2O -> phosphate + β-D-fructofuranose 6-phosphate  (cytosol)
   Genes: (SF2920) or (SF4258) or (SF4003)

10. glucose-6-phosphate isomerase (PGLUCISOM-RXN)
   D-glucopyranose 6-phosphate <-> β-D-fructofuranose 6-phosphate  (cytosol)
   Genes: SF4180

11. NAD-dependent malic enzyme (MALATE-DEH-RXN)
   (S)-malate + NAD+ <-> oxaloacetate + NADH + H+  (cytosol)
   Genes: (SF3276) or (SF1746)

12. phosphoenolpyruvate carboxykinase [ATP] (PEPCARBOXYKIN-RXN)
   oxaloacetate + ATP -> phosphoenolpyruvate + ADP + CO2  (cytosol)
   Genes: SF3422

13. NADP-dependent malic enzyme (MALIC-NADP-RXN)
   (S)-malate + NADP+ -> pyruvate + CO2 + NADPH  (cytosol)
   Genes: SF2505

Genes: SF1746, SF2794, SF3651, SF4427, SF2910, SF2159, SF2920, SF4258, SF4003, SF1795, SF1444, SF3276, SF2505, SF3422, SF1528, SF4180, SF2911, SF3997